Model Exported from COBRA Toolbox (emilpaulitz/PCM): C5-Branched dibasic acid metabolism
Organism: an organism or community that the file does not name
9 reactions and 3 genes.

reaction | equation | compartment | EC | gene rule | PMID
R00994_EXP_1: (2R,3S)-3-methylmalate:NAD+ oxidoreductase | Nicotinamide adenine dinucleotide - reduced + 2 H+, proton + 2-Oxobutanoate + CO2, carbon dioxide + 1.34583 prot_Q9SA14 -> D-erythro-3-Methylmalate + Nicotinamide adenine dinucleotide | chloroplast | 1.1.1.85 | At1g31180 | -
R00994_REV_EXP_1: (2R,3S)-3-methylmalate:NAD+ oxidoreductase (reversible) | D-erythro-3-Methylmalate + Nicotinamide adenine dinucleotide + 1.34583 prot_Q9SA14 -> Nicotinamide adenine dinucleotide - reduced + 2 H+, proton + 2-Oxobutanoate + CO2, carbon dioxide | chloroplast | 1.1.1.85 | At1g31180 | -
R00994_EXP_2: (2R,3S)-3-methylmalate:NAD+ oxidoreductase | Nicotinamide adenine dinucleotide - reduced + 2 H+, proton + 2-Oxobutanoate + CO2, carbon dioxide + 1.33122 prot_P93832 -> D-erythro-3-Methylmalate + Nicotinamide adenine dinucleotide | chloroplast | 1.1.1.85 | At1g80560 | -
R00994_REV_EXP_2: (2R,3S)-3-methylmalate:NAD+ oxidoreductase (reversible) | D-erythro-3-Methylmalate + Nicotinamide adenine dinucleotide + 1.33122 prot_P93832 -> Nicotinamide adenine dinucleotide - reduced + 2 H+, proton + 2-Oxobutanoate + CO2, carbon dioxide | chloroplast | 1.1.1.85 | At1g80560 | -
R00994_EXP_3: (2R,3S)-3-methylmalate:NAD+ oxidoreductase | Nicotinamide adenine dinucleotide - reduced + 2 H+, proton + 2-Oxobutanoate + CO2, carbon dioxide + 1.35549 prot_Q9FMT1 -> D-erythro-3-Methylmalate + Nicotinamide adenine dinucleotide | chloroplast | 1.1.1.85 | At5g14200 | -
R00994_REV_EXP_3: (2R,3S)-3-methylmalate:NAD+ oxidoreductase (reversible) | D-erythro-3-Methylmalate + Nicotinamide adenine dinucleotide + 1.35549 prot_Q9FMT1 -> Nicotinamide adenine dinucleotide - reduced + 2 H+, proton + 2-Oxobutanoate + CO2, carbon dioxide | chloroplast | 1.1.1.85 | At5g14200 | -
R07399: rxn05109 | H2O, water + Pyruvate + [FA0705] CoA 2:0 [Acetyl coenzyme A] + H+, proton + 0.447296 prot_standard -> (R)-2-Methylmalate + Coenzyme A | chloroplast | 2.3.3.21 | - | -
R03896: (R)-2-methylmalate hydro-lyase (2-methylmaleate-forming) | (R)-2-Methylmalate + 0.447296 prot_standard -> H2O, water + 2-Methylmaleate | chloroplast | 4.2.1.35 | - | -
R03898: 2-methylmaleate hydratase; | H2O, water + 2-Methylmaleate + 0.447296 prot_standard -> D-erythro-3-Methylmalate | chloroplast | 4.2.1.35 | - | -